One subsystem of 1307442.5 (emmamglass/PATHGENN), a genome-scale metabolic model of Fusobacterium hwasookii ChDC F174: 17 reactions and 9 genes.
The model file names no subsystems; reactions are grouped by the subsystem or pathway that their identifiers have in BiGG, VMH, KEGG or MetaCyc, so a group may be only a fragment of its pathway.
The model names genes by KEGG entries, such as fhw:RN87_01990. These are probably homologs, not this organism's own genes.

- 2 Pyruvate + H+ → CO2 + (2S)-2-hydroxy-2-methyl-3-oxobutanoate in the cytosol. (S)-2-acetolactate pyruvate-lyase (carboxylating) (EC 2.2.1.6, 4.1.3.18), encoded by fhw:RN87_01990 or fhw:RN87_01985.
- NADPH + H+ + (2S)-2-hydroxy-2-methyl-3-oxobutanoate ⇌ NADP + (2R)-2,3-dihydroxy-3-methylbutanoate in the cytosol. (R)-2,3-Dihydroxy-3-methylbutanoate:NADP+ oxidoreductase (isomerizing) (EC 1.1.1.86), encoded by fhw:RN87_02020.
- (2R)-2,3-dihydroxy-3-methylbutanoate → H2O + 3-Methyl-2-oxobutanoate in the cytosol. (R)-2,3-Dihydroxy-3-methylbutanoate hydro-lyase (EC 4.2.1.9), encoded by fhw:RN87_01975.
- 3-Methyl-2-oxobutanoate + H2O + Acetyl-CoA → 2-Isopropylmalate + CoA + H+ in the cytosol. 2-Isopropylmalate Synthase (EC 2.3.3.13, 4.1.3.12), encoded by fhw:RN87_01995.
- 2-Isopropylmalate ⇌ 2-Isopropylmaleate + H2O in the cytosol. Isopropylmalate Isomerase (EC 4.2.1.33), encoded by fhw:RN87_02000 or fhw:RN87_02005.
- 3-Isopropylmalate ⇌ H2O + 2-Isopropylmaleate in the cytosol. Isopropylmalate Isomerase (EC 4.2.1.33), encoded by fhw:RN87_02000 or fhw:RN87_02005.
- L-Valine + Pyruvate ⇌ L-Alanine + 3-Methyl-2-oxobutanoate in the cytosol. Valine--Pyruvate Aminotransferase (EC 2.6.1.66), encoded by bpsc:BBPC_0939.
- (2S)-2-hydroxy-2-methyl-3-oxobutanoate ⇌ 2-Oxo-3-hydroxyisovalerate in the cytosol. (S)-2-Acetolactate methylmutase (EC 1.1.1.86, 5.4.99.3), encoded by fhw:RN87_02020.
- NADP + 2,3-Dihydroxy-isovalerate ⇌ NADPH + H+ + 2-Oxo-3-hydroxyisovalerate in the cytosol. (R)-2,3-Dihydroxy-3-methylbutanoate:NADP+ oxidoreductase (EC 1.1.1.86), encoded by fhw:RN87_02020.
- 3-Isopropylmalate + NAD ⇌ 2-isopropyl-3-oxosuccinate + NADH + H+ in the cytosol. (2R,3S)-3-isopropylmalate:NAD+ oxidoreductase (EC 1.1.1.85), encoded by fhw:RN87_02010.
- 2,3-Dihydroxy-3-methylvalerate → H2O + 3MOP in the cytosol. Dihydroxy-Acid Dehydratase (EC 4.2.1.9), encoded by fhw:RN87_01975.
- D-Citramalate ⇌ H2O + Citraconate in the cytosol. (R)-2-Methylmalate Hydro-Lyase (EC 4.2.1.35), encoded by fhw:RN87_02000 or fhw:RN87_02005.
- Citraconate + H2O ⇌ D-erythro-3-Methylmalate in the cytosol. 2-methylmaleate hydratase, encoded by fhw:RN87_02000 or fhw:RN87_02005.
- D-erythro-3-Methylmalate + NAD → NADH + CO2 + 2-Oxobutyrate in the cytosol. (2R,3S)-3-methylmalate:NAD+ oxidoreductase (EC 1.1.1.85), encoded by fhw:RN87_02010.
- Pyruvate + H+ + 2-Oxobutyrate ⇌ CO2 + 2-Aceto-2-hydroxybutanoate in the cytosol. Acetolactate Synthase (EC 2.2.1.6), encoded by fhw:RN87_01990 or fhw:RN87_01985.
- 2-Aceto-2-hydroxybutanoate ⇌ (R)-3-Hydroxy-3-methyl-2-oxopentanoate in the cytosol. (S)-2-Aceto-2-hydroxybutanoate:NADP+ oxidoreductase (isomerizing) (EC 1.1.1.86, 5.4.99.3), encoded by fhw:RN87_02020.
- NADP + 2,3-Dihydroxy-3-methylvalerate ⇌ NADPH + H+ + (R)-3-Hydroxy-3-methyl-2-oxopentanoate in the cytosol. (R)-2,3-Dihydroxy-3-methylpentanoate:NADP+ oxidoreductase (EC 1.1.1.86), encoded by fhw:RN87_02020.

Genes: fhw:RN87_01990, fhw:RN87_01985, fhw:RN87_01995, bpsc:BBPC_0939, fhw:RN87_02010, fhw:RN87_01975, fhw:RN87_02000, fhw:RN87_02005, fhw:RN87_02020

Subsystem: Valine, leucine and isoleucine biosynthesis